Transport reactions in Homo sapiens (part 21 of 21)
Subsystem of blankName (saracardoso/Metabolic_Models), a genome-scale metabolic model of Homo sapiens. It holds 4034 reactions and 586 genes.

- ATP [cytosol] + H2O [cytosol] + Sm (D18:1/16:0), Sphingomyelin [cytosol] => ADP [cytosol] + H+ [cytosol] + Pi [cytosol] + Sm (D18:1/16:0), Sphingomyelin [extracellular]. Transport of Sphingomyelin (D18:1/16:0), Active Transport (EC 3.6.3.44), encoded by ABCB1 or ABCC1.
- Sm (D18:1/16:1), Sphingomyelin [cytosol] => Sm (D18:1/16:1), Sphingomyelin [extracellular]. Transport of Sphingomyelin (D18:1/16:1), no gene assigned. Closed in the default model.
- Sm (D18:1/16:1), Sphingomyelin [extracellular] => Sm (D18:1/16:1), Sphingomyelin [cytosol]. Transport of Sphingomyelin (D18:1/16:1), Vescicular Transport (EC 3.6.3.1), no gene assigned. PMID 11581500, 10856719.
- ATP [cytosol] + H2O [cytosol] + Sm (D18:1/16:1), Sphingomyelin [cytosol] => ADP [cytosol] + H+ [cytosol] + Pi [cytosol] + Sm (D18:1/16:1), Sphingomyelin [extracellular]. Transport of Sphingomyelin (D18:1/16:1), Active Transport (EC 3.6.3.44), encoded by ABCB1 or ABCC1.
- Sm (D18:1/17:0), Sphingomyelin [cytosol] => Sm (D18:1/17:0), Sphingomyelin [extracellular]. Transport of Sphingomyelin (D18:1/17:0) (EC 2.3.1.13), no gene assigned. Closed in the default model.
- Sm (D18:1/17:0), Sphingomyelin [extracellular] => Sm (D18:1/17:0), Sphingomyelin [cytosol]. Transport of Sphingomyelin (D18:1/17:0), Vescicular (EC 3.6.3.1), no gene assigned. PMID 11581500, 10856719.
- ATP [cytosol] + H2O [cytosol] + Sm (D18:1/17:0), Sphingomyelin [cytosol] => ADP [cytosol] + H+ [cytosol] + Pi [cytosol] + Sm (D18:1/17:0), Sphingomyelin [extracellular]. Transport of Sphingomyelin (D18:1/17:0), Active (EC 3.6.3.44), encoded by ABCB1 or ABCC1.
- Sm (D18:1/18:0), Sphingomyelin [cytosol] => Sm (D18:1/18:0), Sphingomyelin [extracellular]. Transport of Sphingomyelin (D18:1/18:0), no gene assigned. Closed in the default model.
- Sm (D18:1/18:0), Sphingomyelin [extracellular] => Sm (D18:1/18:0), Sphingomyelin [cytosol]. Transport of Sphingomyelin (D18:1/18:0), Vescicular, no gene assigned. PMID 11581500, 10856719.
- ATP [cytosol] + H2O [cytosol] + Sm (D18:1/18:0), Sphingomyelin [cytosol] => ADP [cytosol] + H+ [cytosol] + Pi [cytosol] + Sm (D18:1/18:0), Sphingomyelin [extracellular]. Transport of Sphingomyelin (D18:1/18:0), Active (EC 3.6.3.44), encoded by ABCB1 or ABCC1.
- Sm (D18:1/18:1), Sphingomyelin [cytosol] => Sm (D18:1/18:1), Sphingomyelin [extracellular]. Transport of Sphingomyelin (D18:1/18:1), no gene assigned. Closed in the default model.
- Sm (D18:1/18:1), Sphingomyelin [extracellular] => Sm (D18:1/18:1), Sphingomyelin [cytosol]. Transport of Sphingomyelin (D18:1/18:1), Vescicular, no gene assigned. PMID 11581500, 10856719.
- ATP [cytosol] + H2O [cytosol] + Sm (D18:1/18:1), Sphingomyelin [cytosol] => ADP [cytosol] + H+ [cytosol] + Pi [cytosol] + Sm (D18:1/18:1), Sphingomyelin [extracellular]. Transport of Sphingomyelin (D18:1/18:1), Active (EC 3.6.3.44), encoded by ABCB1 or ABCC1.
- Sm (D18:1/20:0), Sphingomyelin [cytosol] => Sm (D18:1/20:0), Sphingomyelin [extracellular]. Transport of Sphingomyelin (D18:1/20:0), no gene assigned. Closed in the default model.
- Sm (D18:1/20:0), Sphingomyelin [extracellular] => Sm (D18:1/20:0), Sphingomyelin [cytosol]. Transport of Sphingomyelin (D18:1/20:0), Vescicular, no gene assigned. PMID 11581500, 10856719.
- ATP [cytosol] + H2O [cytosol] + Sm (D18:1/20:0), Sphingomyelin [cytosol] => ADP [cytosol] + H+ [cytosol] + Pi [cytosol] + Sm (D18:1/20:0), Sphingomyelin [extracellular]. Transport of Sphingomyelin (D18:1/20:0), Active (EC 3.6.3.44), encoded by ABCB1 or ABCC1.
- Sm (D18:1/20:1), Sphingomyelin [cytosol] => Sm (D18:1/20:1), Sphingomyelin [extracellular]. Transport of Sphingomyelin (D18:1/20:1), no gene assigned. Closed in the default model.
- Sm (D18:1/20:1), Sphingomyelin [extracellular] => Sm (D18:1/20:1), Sphingomyelin [cytosol]. Transport of Sphingomyelin (D18:1/20:1), Vescicular, no gene assigned. PMID 11581500, 10856719.
- ATP [cytosol] + H2O [cytosol] + Sm (D18:1/20:1), Sphingomyelin [cytosol] => ADP [cytosol] + H+ [cytosol] + Pi [cytosol] + Sm (D18:1/20:1), Sphingomyelin [extracellular]. Transport of Sphingomyelin (D18:1/20:1), Active (EC 3.6.3.44), encoded by ABCB1 or ABCC1.
- Sm (D18:1/21:0), Sphingomyelin [cytosol] => Sm (D18:1/21:0), Sphingomyelin [extracellular]. Transport of Sphingomyelin (D18:1/21:0), no gene assigned. Closed in the default model.
- Sm (D18:1/21:0), Sphingomyelin [extracellular] => Sm (D18:1/21:0), Sphingomyelin [cytosol]. Transport of Sphingomyelin (D18:1/21:0), Vescicular, no gene assigned. PMID 11581500, 10856719.
- ATP [cytosol] + H2O [cytosol] + Sm (D18:1/21:0), Sphingomyelin [cytosol] => ADP [cytosol] + H+ [cytosol] + Pi [cytosol] + Sm (D18:1/21:0), Sphingomyelin [extracellular]. Transport of Sphingomyelin (D18:1/21:0), Active (EC 3.6.3.44), encoded by ABCB1 or ABCC1.
- Sm (D18:1/22:0), Sphingomyelin [cytosol] => Sm (D18:1/22:0), Sphingomyelin [extracellular]. Transport of Sphingomyelin (D18:1/22:0), no gene assigned. Closed in the default model.
- Sm (D18:1/22:0), Sphingomyelin [extracellular] => Sm (D18:1/22:0), Sphingomyelin [cytosol]. Transport of Sphingomyelin (D18:1/22:0), Vescicular Transport, no gene assigned. PMID 11581500, 10856719.
- ATP [cytosol] + H2O [cytosol] + Sm (D18:1/22:0), Sphingomyelin [cytosol] => ADP [cytosol] + H+ [cytosol] + Pi [cytosol] + Sm (D18:1/22:0), Sphingomyelin [extracellular]. Transport of Sphingomyelin (D18:1/22:0), Active Transport (EC 3.6.3.44), encoded by ABCB1 or ABCC1.
- Sm (D18:1/22:1), Sphingomyelin [cytosol] => Sm (D18:1/22:1), Sphingomyelin [extracellular]. Transport of Sphingomyelin (D18:1/22:1) (EC 2.3.1.13), no gene assigned. Closed in the default model.
- Sm (D18:1/22:1), Sphingomyelin [extracellular] => Sm (D18:1/22:1), Sphingomyelin [cytosol]. Transport of Sphingomyelin (D18:1/22:1), Vescicular, no gene assigned. PMID 11581500, 10856719.
- ATP [cytosol] + H2O [cytosol] + Sm (D18:1/22:1), Sphingomyelin [cytosol] => ADP [cytosol] + H+ [cytosol] + Pi [cytosol] + Sm (D18:1/22:1), Sphingomyelin [extracellular]. Transport of Sphingomyelin (D18:1/22:1), Active (EC 3.6.3.44), encoded by ABCB1 or ABCC1.
- Sm (D18:1/23:0), Sphingomyelin [cytosol] => Sm (D18:1/23:0), Sphingomyelin [extracellular]. Transport of Sphingomyelin (D18:1/23:0), no gene assigned. Closed in the default model.
- Sm (D18:1/23:0), Sphingomyelin [extracellular] => Sm (D18:1/23:0), Sphingomyelin [cytosol]. Transport of Sphingomyelin (D18:1/23:0), Vescicular, no gene assigned. PMID 11581500, 10856719.
- ATP [cytosol] + H2O [cytosol] + Sm (D18:1/23:0), Sphingomyelin [cytosol] => ADP [cytosol] + H+ [cytosol] + Pi [cytosol] + Sm (D18:1/23:0), Sphingomyelin [extracellular]. Transport of Sphingomyelin (D18:1/23:0), Active (EC 3.6.3.44), encoded by ABCB1 or ABCC1.
- Sm (D18:0/24:0), Sphingomyelin [cytosol] => Sm (D18:0/24:0), Sphingomyelin [extracellular]. Transport of Sphingomyelin (D18:0/24:0), no gene assigned. Closed in the default model.
- Sm (D18:0/24:0), Sphingomyelin [extracellular] => Sm (D18:0/24:0), Sphingomyelin [cytosol]. Transport of Sphingomyelin (D18:0/24:0), Vescicular Transport, no gene assigned. PMID 11581500, 10856719.
- ATP [cytosol] + H2O [cytosol] + Sm (D18:0/24:0), Sphingomyelin [cytosol] => ADP [cytosol] + H+ [cytosol] + Pi [cytosol] + Sm (D18:0/24:0), Sphingomyelin [extracellular]. Transport of Sphingomyelin (D18:0/24:0), Active Transport (EC 3.6.3.44), encoded by ABCB1 or ABCC1.
- Sm (D18:0/25:0), Sphingomyelin [cytosol] => Sm (D18:0/25:0), Sphingomyelin [extracellular]. Transport of Sphingomyelin (D18:0/25:0), no gene assigned. Closed in the default model.
- Sm (D18:0/25:0), Sphingomyelin [extracellular] => Sm (D18:0/25:0), Sphingomyelin [cytosol]. Transport of Sphingomyelin (D18:0/25:0), Vescicular Transport, no gene assigned. PMID 11581500, 10856719.
- ATP [cytosol] + H2O [cytosol] + Sm (D18:0/25:0), Sphingomyelin [cytosol] => ADP [cytosol] + H+ [cytosol] + Pi [cytosol] + Sm (D18:0/25:0), Sphingomyelin [extracellular]. Transport of Sphingomyelin (D18:0/25:0), Active Transport (EC 3.6.3.44), encoded by ABCB1 or ABCC1.
- 2-Hydroxy-Isocaproate [extracellular] => 2-Hydroxy-Isocaproate [cytosol]. Transport of 2-Hydroxy-Isocaproate, Extracellular, Uptake (EC 3.6.3.44), no gene assigned. Closed in the default model.
- 2-Hydroxy-Isocaproate [cytosol] => 2-Hydroxy-Isocaproate [extracellular]. Transport of 2-Hydroxy-Isocaproate, Extracellular, Secretion, no gene assigned. Closed in the default model.
- methylamine [cytosol] <=> methylamine [extracellular]. Facilitated Diffusion via Aquaporin into Extracellular Space (EC 3.6.3.44), encoded by AQP8. PMID 15948717.
- H+ [cytosol] + methylamine [extracellular] => H+ [extracellular] + methylamine [cytosol]. Transport via Proton Antiport (Ammonium Transporter Rh Type C Or Type B) into Extracellular Space, encoded by RHBG or RHCG. Closed in the default model.
- Na+ [extracellular] + hexadecenoylcarnitine(9) [extracellular] => hexadecenoylcarnitine(9) [cytosol] + Na+ [cytosol]. Uptake via Octn2 Transporter into Extracellular Space, encoded by SLC1A5 or SLC22A5. PMID 9685390, 11306651. Closed in the default model.
- hexadecenoylcarnitine(9) [cytosol] <=> hexadecenoylcarnitine(9) [extracellular]. Passive Diffusion into Extracellular Space, no gene assigned. PMID 26037250.
- calcitriol [extracellular] => calcitriol [cytosol]. Transport As Vitamin D, encoded by NPC1L1 or SCARB1 or CD36.
- calcitriol [cytosol] => calcitriol [extracellular]. Assumed Passive Diffusion into Extracellular Space, no gene assigned. Closed in the default model.
- apoB100 [cytosol] => apoB100 [extracellular]. Transport of Apo B, Extracellular, no gene assigned. Closed in the default model.
- apoB100 [extracellular] => apoB100 [cytosol]. Transport of Apo B, Extracellular, no gene assigned. Closed in the default model.
- apoC1 [cytosol] => apoC1 [extracellular]. Transport of Apo C1, Extracellular, no gene assigned. Closed in the default model.
- apoC1 [extracellular] => apoC1 [cytosol]. Transport of Apo C1, Extracellular, no gene assigned. Closed in the default model.
- apoC2 [cytosol] => apoC2 [extracellular]. Transport of Apo C2, Extracellular, no gene assigned. Closed in the default model.
- apoC2 [extracellular] => apoC2 [cytosol]. Transport of Apo C2, Extracellular, no gene assigned. Closed in the default model.
- apoC3 [cytosol] => apoC3 [extracellular]. Transport of Apo C3, Extracellular, no gene assigned. Closed in the default model.
- apoC3 [extracellular] => apoC3 [cytosol]. Transport of Apo C3, Extracellular, no gene assigned. Closed in the default model.
- apoE [cytosol] => apoE [extracellular]. Transport of Apo E, Extracellular, no gene assigned.
- apoE [extracellular] => apoE [cytosol]. Transport of Apo E, Extracellular, no gene assigned. Closed in the default model.
- ATP [cytosol] + H2O [cytosol] + 12-Dehydrocholic acid; 12-Oxodeoxycholic acid; 12oxo-3alpha,7alpha-Dihydroxy-5beta-cholan-24-oic acid [cytosol] => ADP [cytosol] + H+ [cytosol] + Pi [cytosol] + 12-Dehydrocholic acid; 12-Oxodeoxycholic acid; 12oxo-3alpha,7alpha-Dihydroxy-5beta-cholan-24-oic acid [extracellular]. 12-Dehydrocholic acid ABC bile acid transporter, encoded by ABCC2 or ABCB11 or ABCC3 or ABCC4. PMID 25210150, 26579438, 23506869. Closed in the default model.
- HCO3- [cytosol] + 12-Dehydrocholic acid; 12-Oxodeoxycholic acid; 12oxo-3alpha,7alpha-Dihydroxy-5beta-cholan-24-oic acid [extracellular] => HCO3- [extracellular] + 12-Dehydrocholic acid; 12-Oxodeoxycholic acid; 12oxo-3alpha,7alpha-Dihydroxy-5beta-cholan-24-oic acid [cytosol]. 12-Dehydrocholic acid transport via bicarbonate countertransport, encoded by SLCO1B3 or SLCO1B1 or SLC51A or SLC51B. PMID 25210150, 26579438. Closed in the default model.
- 2 Na+ [extracellular] + 12-Dehydrocholic acid; 12-Oxodeoxycholic acid; 12oxo-3alpha,7alpha-Dihydroxy-5beta-cholan-24-oic acid [extracellular] => 2 Na+ [cytosol] + 12-Dehydrocholic acid; 12-Oxodeoxycholic acid; 12oxo-3alpha,7alpha-Dihydroxy-5beta-cholan-24-oic acid [cytosol]. 12-Dehydrocholic acid transport via sodium cotransport, encoded by SLC10A1 or SLC10A2. PMID 25210150, 26579438. Closed in the default model.
- ATP [cytosol] + H2O [cytosol] + 3-Dehydrochenodeoxychollyc acid; 7oxo-3alpha-hydroxy-5beta-cholan-24-oic acid [cytosol] => ADP [cytosol] + H+ [cytosol] + Pi [cytosol] + 3-Dehydrochenodeoxychollyc acid; 7oxo-3alpha-hydroxy-5beta-cholan-24-oic acid [extracellular]. 3-Dehydrochenodeoxycholic acid ABC bile acid transporter, encoded by ABCC2 or ABCB11 or ABCC3 or ABCC4. PMID 25210150, 26579438, 23506869. Closed in the default model.
- HCO3- [cytosol] + 3-Dehydrochenodeoxychollyc acid; 7oxo-3alpha-hydroxy-5beta-cholan-24-oic acid [extracellular] => HCO3- [extracellular] + 3-Dehydrochenodeoxychollyc acid; 7oxo-3alpha-hydroxy-5beta-cholan-24-oic acid [cytosol]. 3-Dehydrochenodeoxycholic acid transport via bicarbonate countertransport, encoded by SLCO1B3 or SLCO1B1 or SLC51A or SLC51B. PMID 25210150, 26579438. Closed in the default model.
- 2 Na+ [extracellular] + 3-Dehydrochenodeoxychollyc acid; 7oxo-3alpha-hydroxy-5beta-cholan-24-oic acid [extracellular] => 2 Na+ [cytosol] + 3-Dehydrochenodeoxychollyc acid; 7oxo-3alpha-hydroxy-5beta-cholan-24-oic acid [cytosol]. 3-Dehydrochenodeoxycholic acid transport via sodium cotransport, encoded by SLC10A1 or SLC10A2. PMID 25210150, 26579438. Closed in the default model.
- ATP [cytosol] + H2O [cytosol] + 3-Dehydrocholic acid; 3oxo-7alpha,12alpha-Dihydroxy-5beta-cholan-24-oic acid [cytosol] => ADP [cytosol] + H+ [cytosol] + Pi [cytosol] + 3-Dehydrocholic acid; 3oxo-7alpha,12alpha-Dihydroxy-5beta-cholan-24-oic acid [extracellular]. 3-Dehydrocholic acid  ABC bile acid transporter, encoded by ABCC2 or ABCB11 or ABCC3 or ABCC4. PMID 25210150, 26579438, 23506869. Closed in the default model.
- HCO3- [cytosol] + 3-Dehydrocholic acid; 3oxo-7alpha,12alpha-Dihydroxy-5beta-cholan-24-oic acid [extracellular] => HCO3- [extracellular] + 3-Dehydrocholic acid; 3oxo-7alpha,12alpha-Dihydroxy-5beta-cholan-24-oic acid [cytosol]. 3-Dehydrocholic acid  transport via bicarbonate countertransport, encoded by SLCO1B3 or SLCO1B1 or SLC51A or SLC51B. PMID 25210150, 26579438. Closed in the default model.
- 2 Na+ [extracellular] + 3-Dehydrocholic acid; 3oxo-7alpha,12alpha-Dihydroxy-5beta-cholan-24-oic acid [extracellular] => 2 Na+ [cytosol] + 3-Dehydrocholic acid; 3oxo-7alpha,12alpha-Dihydroxy-5beta-cholan-24-oic acid [cytosol]. 3-Dehydrocholic acid  transport via sodium cotransport, encoded by SLC10A1 or SLC10A2. PMID 25210150, 26579438. Closed in the default model.
- ATP [cytosol] + H2O [cytosol] + 3-dehydro-Deoxycholate [cytosol] => ADP [cytosol] + H+ [cytosol] + Pi [cytosol] + 3-dehydro-Deoxycholate [extracellular]. 3-dehydro-deoxycholic acid ABC bile acid transporter, encoded by ABCC2 or ABCB11 or ABCC3. PMID 25210150, 26579438. Closed in the default model.
- HCO3- [cytosol] + 3-dehydro-Deoxycholate [extracellular] => HCO3- [extracellular] + 3-dehydro-Deoxycholate [cytosol]. 3-dehydro-deoxycholic acid transport via bicarbonate countertransport, encoded by SLCO1B3 or SLCO1B1 or SLC51A or SLC51B. PMID 25210150, 26579438. Closed in the default model.
- 2 Na+ [extracellular] + 3-dehydro-Deoxycholate [extracellular] => 2 Na+ [cytosol] + 3-dehydro-Deoxycholate [cytosol]. 3-dehydro-deoxycholic acid transport via sodium cotransport, encoded by SLC10A1 or SLC10A2. PMID 25210150, 26579438. Closed in the default model.
- ATP [cytosol] + H2O [cytosol] + 3-dehydro-Lithocholate [cytosol] => ADP [cytosol] + H+ [cytosol] + Pi [cytosol] + 3-dehydro-Lithocholate [extracellular]. 3-dehydro-lithocholic acid ABC bile acid transporter, encoded by ABCC2 or ABCB11 or ABCC3. PMID 25210150, 26579438. Closed in the default model.
- HCO3- [cytosol] + 3-dehydro-Lithocholate [extracellular] => HCO3- [extracellular] + 3-dehydro-Lithocholate [cytosol]. 3-dehydro-lithocholic acid transport via bicarbonate countertransport, encoded by SLCO1B3 or SLCO1B1 or SLC51A or SLC51B. PMID 25210150, 26579438. Closed in the default model.
- 2 Na+ [extracellular] + 3-dehydro-Lithocholate [extracellular] => 2 Na+ [cytosol] + 3-dehydro-Lithocholate [cytosol]. 3-dehydro-lithocholic acid transport via sodium cotransport, encoded by SLC10A1 or SLC10A2. PMID 25210150, 26579438. Closed in the default model.
- ATP [cytosol] + H2O [cytosol] + 7-Dehydrochenodeoxycholic acid; 7oxo-3alpha-hydroxy-5beta-cholan-24-oic acid [cytosol] => ADP [cytosol] + H+ [cytosol] + Pi [cytosol] + 7-Dehydrochenodeoxycholic acid; 7oxo-3alpha-hydroxy-5beta-cholan-24-oic acid [extracellular]. 7-Dehydrochenodeoxycholic acid ABC bile acid transporter, encoded by ABCC2 or ABCB11 or ABCC3 or ABCC4. PMID 25210150, 26579438, 23506869. Closed in the default model.
- HCO3- [cytosol] + 7-Dehydrochenodeoxycholic acid; 7oxo-3alpha-hydroxy-5beta-cholan-24-oic acid [extracellular] => HCO3- [extracellular] + 7-Dehydrochenodeoxycholic acid; 7oxo-3alpha-hydroxy-5beta-cholan-24-oic acid [cytosol]. 7-Dehydrochenodeoxycholic acid transport via bicarbonate countertransport, encoded by SLCO1B3 or SLCO1B1 or SLC51A or SLC51B. PMID 25210150, 26579438. Closed in the default model.
- 2 Na+ [extracellular] + 7-Dehydrochenodeoxycholic acid; 7oxo-3alpha-hydroxy-5beta-cholan-24-oic acid [extracellular] => 2 Na+ [cytosol] + 7-Dehydrochenodeoxycholic acid; 7oxo-3alpha-hydroxy-5beta-cholan-24-oic acid [cytosol]. 7-Dehydrochenodeoxycholic acid transport via sodium cotransport, encoded by SLC10A1 or SLC10A2. PMID 25210150, 26579438. Closed in the default model.
- ATP [cytosol] + H2O [cytosol] + 7-Dehydrocholic acid; 7-Oxodeoxycholic acid; 7oxo-3alpha,12alpha-Dihydroxy-5beta-cholan-24-oic acid [cytosol] => ADP [cytosol] + H+ [cytosol] + Pi [cytosol] + 7-Dehydrocholic acid; 7-Oxodeoxycholic acid; 7oxo-3alpha,12alpha-Dihydroxy-5beta-cholan-24-oic acid [extracellular]. 7-Dehydrocholic acid ABC bile acid transporter, encoded by ABCC2 or ABCB11 or ABCC3 or ABCC4. PMID 25210150, 26579438, 23506869. Closed in the default model.
- HCO3- [cytosol] + 7-Dehydrocholic acid; 7-Oxodeoxycholic acid; 7oxo-3alpha,12alpha-Dihydroxy-5beta-cholan-24-oic acid [extracellular] => HCO3- [extracellular] + 7-Dehydrocholic acid; 7-Oxodeoxycholic acid; 7oxo-3alpha,12alpha-Dihydroxy-5beta-cholan-24-oic acid [cytosol]. 7-Dehydrocholic acid transport via bicarbonate countertransport, encoded by SLCO1B3 or SLCO1B1 or SLC51A or SLC51B. PMID 25210150, 26579438. Closed in the default model.
- 2 Na+ [extracellular] + 7-Dehydrocholic acid; 7-Oxodeoxycholic acid; 7oxo-3alpha,12alpha-Dihydroxy-5beta-cholan-24-oic acid [extracellular] => 2 Na+ [cytosol] + 7-Dehydrocholic acid; 7-Oxodeoxycholic acid; 7oxo-3alpha,12alpha-Dihydroxy-5beta-cholan-24-oic acid [cytosol]. 7-Dehydrocholic acid transport via sodium cotransport, encoded by SLC10A1 or SLC10A2. PMID 25210150, 26579438. Closed in the default model.
- ATP [cytosol] + H2O [cytosol] + Cholic acid 3-sulfate [cytosol] => ADP [cytosol] + H+ [cytosol] + Pi [cytosol] + Cholic acid 3-sulfate [extracellular]. Cholic acid 3-sulfate ABC bile acid transporter, encoded by ABCC2 or ABCC3 or ABCG2 or ABCC4. PMID 19131563, 25210150. Closed in the default model.
- HCO3- [cytosol] + Cholic acid 3-sulfate [extracellular] => HCO3- [extracellular] + Cholic acid 3-sulfate [cytosol]. Cholic acid 3-sulfate transport via bicarbonate countertransport, encoded by SLCO1B3 or SLCO1B1. PMID 19131563. Closed in the default model.
- ATP [cytosol] + H2O [cytosol] + Coprostanol [cytosol] => ADP [cytosol] + H+ [cytosol] + Pi [cytosol] + Coprostanol [extracellular]. Coprostanol ABC bile acid transporter, encoded by ABCC2 or ABCB11 or ABCC3 or ABCC4. PMID 25210150, 26579438, 23506869. Closed in the default model.
- HCO3- [cytosol] + Coprostanol [extracellular] => HCO3- [extracellular] + Coprostanol [cytosol]. Coprostanol transport via bicarbonate countertransport, encoded by SLCO1B3 or SLCO1B1 or SLC51A or SLC51B. PMID 25210150, 26579438. Closed in the default model.
- 2 Na+ [extracellular] + Coprostanol [extracellular] => 2 Na+ [cytosol] + Coprostanol [cytosol]. Coprostanol transport via sodium cotransport, encoded by SLC10A1 or SLC10A2. PMID 25210150, 26579438. Closed in the default model.
- ATP [cytosol] + H2O [cytosol] + Deoxycholic acid 3-sulfate [cytosol] => ADP [cytosol] + H+ [cytosol] + Pi [cytosol] + Deoxycholic acid 3-sulfate [extracellular]. Deoxycholic acid 3-sulfate ABC bile acid transporter, encoded by ABCC2 or ABCC3 or ABCG2 or ABCC4. PMID 19131563, 25210150. Closed in the default model.
- HCO3- [cytosol] + Deoxycholic acid 3-sulfate [extracellular] => HCO3- [extracellular] + Deoxycholic acid 3-sulfate [cytosol]. Deoxycholic acid 3-sulfate transport via bicarbonate countertransport, encoded by SLCO1B3 or SLCO1B1. PMID 19131563. Closed in the default model.
- ATP [cytosol] + H2O [cytosol] + Glycocholic acid 3-sulfate [cytosol] => ADP [cytosol] + H+ [cytosol] + Pi [cytosol] + Glycocholic acid 3-sulfate [extracellular]. Glycocholic acid 3-sulfate ABC bile acid transporter, encoded by ABCC2 or ABCC3 or ABCG2 or ABCC4. PMID 19131563, 25210150. Closed in the default model.
- HCO3- [cytosol] + Glycocholic acid 3-sulfate [extracellular] => HCO3- [extracellular] + Glycocholic acid 3-sulfate [cytosol]. Glycocholic acid 3-sulfate transport via bicarbonate countertransport, encoded by SLCO1B3 or SLCO1B1. PMID 19131563. Closed in the default model.
- ATP [cytosol] + H2O [cytosol] + Glycochenodeoxycholic acid 3-sulfate [cytosol] => ADP [cytosol] + H+ [cytosol] + Pi [cytosol] + Glycochenodeoxycholic acid 3-sulfate [extracellular]. Glycochenodeoxycholic acid 3-sulfate ABC bile acid transporter, encoded by ABCC2 or ABCC3 or ABCG2 or ABCC4. PMID 19131563, 25210150. Closed in the default model.
- HCO3- [cytosol] + Glycochenodeoxycholic acid 3-sulfate [extracellular] => HCO3- [extracellular] + Glycochenodeoxycholic acid 3-sulfate [cytosol]. Glycochenodeoxycholic acid 3-sulfate via bicarbonate countertransport, encoded by SLCO1B3 or SLCO1B1. PMID 19131563. Closed in the default model.
- ATP [cytosol] + H2O [cytosol] + Glycodeoxycholic acid 3-sulfate [cytosol] => ADP [cytosol] + H+ [cytosol] + Pi [cytosol] + Glycodeoxycholic acid 3-sulfate [extracellular]. Glycodeoxycholic acid 3-sulfate ABC bile acid transporter, encoded by ABCC2 or ABCC3 or ABCG2 or ABCC4. PMID 19131563, 25210150. Closed in the default model.
- HCO3- [cytosol] + Glycodeoxycholic acid 3-sulfate [extracellular] => HCO3- [extracellular] + Glycodeoxycholic acid 3-sulfate [cytosol]. Glycodeoxycholic acid 3-sulfate via bicarbonate countertransport, encoded by SLCO1B3 or SLCO1B1. PMID 19131563. Closed in the default model.
- ATP [cytosol] + H2O [cytosol] + Glycoursodeoxycholic acid 3-sulfate [cytosol] => ADP [cytosol] + H+ [cytosol] + Pi [cytosol] + Glycoursodeoxycholic acid 3-sulfate [extracellular]. Glycoursodeoxycholic acid 3-sulfate ABC bile acid transporter, encoded by ABCC2 or ABCC3 or ABCG2 or ABCC4. PMID 19131563, 25210150. Closed in the default model.
- HCO3- [cytosol] + Glycoursodeoxycholic acid 3-sulfate [extracellular] => HCO3- [extracellular] + Glycoursodeoxycholic acid 3-sulfate [cytosol]. Glycoursodeoxycholic acid 3-sulfate via bicarbonate countertransport, encoded by SLCO1B3 or SLCO1B1. PMID 19131563. Closed in the default model.
- ATP [cytosol] + H2O [cytosol] + Hyocholic acid; gamma-Muricholate [cytosol] => ADP [cytosol] + H+ [cytosol] + Pi [cytosol] + Hyocholic acid; gamma-Muricholate [extracellular]. hyocholic acid ABC bile acid transporter, encoded by ABCC2 or ABCB11 or ABCC3. PMID 25210150, 26579438. Closed in the default model.
- HCO3- [cytosol] + Hyocholic acid; gamma-Muricholate [extracellular] => HCO3- [extracellular] + Hyocholic acid; gamma-Muricholate [cytosol]. hyocholic acid transport via bicarbonate countertransport, encoded by SLCO1B3 or SLCO1B1 or SLC51A or SLC51B. PMID 25210150, 26579438. Closed in the default model.
- Hyocholic acid; gamma-Muricholate [cytosol] => Hyocholic acid; gamma-Muricholate [endoplasmic reticulum]. Bile salt transport (hyocholic acid), no gene assigned. PMID 15975683. Closed in the default model.
- 2 Na+ [extracellular] + Hyocholic acid; gamma-Muricholate [extracellular] => 2 Na+ [cytosol] + Hyocholic acid; gamma-Muricholate [cytosol]. hyocholic acid transport via sodium cotransport, encoded by SLC10A1 or SLC10A2. PMID 25210150, 26579438. Closed in the default model.
- ATP [cytosol] + H2O [cytosol] + Isochenodeoxycholic acid; 3beta,7alpha-Dihydroxy-5beta-cholanic acid [cytosol] => ADP [cytosol] + H+ [cytosol] + Pi [cytosol] + Isochenodeoxycholic acid; 3beta,7alpha-Dihydroxy-5beta-cholanic acid [extracellular]. Isochenodeoxycholic acid ABC bile acid transporter, encoded by ABCC2 or ABCB11 or ABCC3 or ABCC4. PMID 25210150, 26579438, 23506869. Closed in the default model.
- HCO3- [cytosol] + Isochenodeoxycholic acid; 3beta,7alpha-Dihydroxy-5beta-cholanic acid [extracellular] => HCO3- [extracellular] + Isochenodeoxycholic acid; 3beta,7alpha-Dihydroxy-5beta-cholanic acid [cytosol]. Isochenodeoxycholic acid transport via bicarbonate countertransport, encoded by SLCO1B3 or SLCO1B1 or SLC51A or SLC51B. PMID 25210150, 26579438. Closed in the default model.
- 2 Na+ [extracellular] + Isochenodeoxycholic acid; 3beta,7alpha-Dihydroxy-5beta-cholanic acid [extracellular] => 2 Na+ [cytosol] + Isochenodeoxycholic acid; 3beta,7alpha-Dihydroxy-5beta-cholanic acid [cytosol]. Isochenodeoxycholic acid transport via sodium cotransport, encoded by SLC10A1 or SLC10A2. PMID 25210150, 26579438. Closed in the default model.
- ATP [cytosol] + H2O [cytosol] + Isochenodeoxycholic acid; 3beta,7alpha,12alpha-Trihydroxy-5beta-cholanic acid [cytosol] => ADP [cytosol] + H+ [cytosol] + Pi [cytosol] + Isochenodeoxycholic acid; 3beta,7alpha,12alpha-Trihydroxy-5beta-cholanic acid [extracellular]. Isocholic acid ABC bile acid transporter, encoded by ABCC2 or ABCB11 or ABCC3 or ABCC4. PMID 25210150, 26579438, 23506869. Closed in the default model.
- HCO3- [cytosol] + Isochenodeoxycholic acid; 3beta,7alpha,12alpha-Trihydroxy-5beta-cholanic acid [extracellular] => HCO3- [extracellular] + Isochenodeoxycholic acid; 3beta,7alpha,12alpha-Trihydroxy-5beta-cholanic acid [cytosol]. Isocholic acid transport via bicarbonate countertransport, encoded by SLCO1B3 or SLCO1B1 or SLC51A or SLC51B. PMID 25210150, 26579438. Closed in the default model.
- 2 Na+ [extracellular] + Isochenodeoxycholic acid; 3beta,7alpha,12alpha-Trihydroxy-5beta-cholanic acid [extracellular] => 2 Na+ [cytosol] + Isochenodeoxycholic acid; 3beta,7alpha,12alpha-Trihydroxy-5beta-cholanic acid [cytosol]. Isocholic acid transport via sodium cotransport, encoded by SLC10A1 or SLC10A2. PMID 25210150, 26579438. Closed in the default model.
- ATP [cytosol] + H2O [cytosol] + Lithocholic acid 3-sulfate [cytosol] => ADP [cytosol] + H+ [cytosol] + Pi [cytosol] + Lithocholic acid 3-sulfate [extracellular]. Lithocholic acid 3-sulfate ABC bile acid transporter, encoded by ABCC2 or ABCC3 or ABCG2 or ABCC4. PMID 19131563, 25210150. Closed in the default model.
- HCO3- [cytosol] + Lithocholic acid 3-sulfate [extracellular] => HCO3- [extracellular] + Lithocholic acid 3-sulfate [cytosol]. Lithocholic acid 3-sulfate transport via bicarbonate countertransport, encoded by SLCO1B3 or SLCO1B1. PMID 19131563. Closed in the default model.
- ATP [cytosol] + H2O [cytosol] + Taurocholic acid 3-sulfate [cytosol] => ADP [cytosol] + H+ [cytosol] + Pi [cytosol] + Taurocholic acid 3-sulfate [extracellular]. Taurocholic acid 3-sulfate ABC bile acid transporter, encoded by ABCC2 or ABCC3 or ABCG2 or ABCC4. PMID 19131563, 25210150. Closed in the default model.
- HCO3- [cytosol] + Taurocholic acid 3-sulfate [extracellular] => HCO3- [extracellular] + Taurocholic acid 3-sulfate [cytosol]. Taurocholic acid 3-sulfate transport via bicarbonate countertransport, encoded by SLCO1B3 or SLCO1B1. PMID 19131563. Closed in the default model.
- ATP [cytosol] + H2O [cytosol] + Taurochenodeoxycholic acid 3-sulfate [cytosol] => ADP [cytosol] + H+ [cytosol] + Pi [cytosol] + Taurochenodeoxycholic acid 3-sulfate [extracellular]. Taurochenodeoxycholic acid 3-sulfate ABC bile acid transporter, encoded by ABCC2 or ABCC3 or ABCG2 or ABCC4. PMID 19131563, 25210150. Closed in the default model.
- HCO3- [cytosol] + Taurochenodeoxycholic acid 3-sulfate [extracellular] => HCO3- [extracellular] + Taurochenodeoxycholic acid 3-sulfate [cytosol]. Taurochenodeoxycholic acid 3-sulfate transport via bicarbonate countertransport, encoded by SLCO1B3 or SLCO1B1. PMID 19131563. Closed in the default model.
- ATP [cytosol] + H2O [cytosol] + Taurodeoxycholic acid 3-sulfate [cytosol] => ADP [cytosol] + H+ [cytosol] + Pi [cytosol] + Taurodeoxycholic acid 3-sulfate [extracellular]. Taurodeoxycholic acid 3-sulfate ABC bile acid transporter, encoded by ABCC2 or ABCC3 or ABCG2 or ABCC4. PMID 19131563, 25210150. Closed in the default model.
- HCO3- [cytosol] + Taurodeoxycholic acid 3-sulfate [extracellular] => HCO3- [extracellular] + Taurodeoxycholic acid 3-sulfate [cytosol]. Taurodeoxycholic acid 3-sulfate transport via bicarbonate countertransport, encoded by SLCO1B3 or SLCO1B1. PMID 19131563. Closed in the default model.
- ATP [cytosol] + H2O [cytosol] + Taurohyocholic acid; N-(3alpha,6alpha,7alpha-Trihydroxy-5beta-cholan-24-oyl)taurine [cytosol] => ADP [cytosol] + H+ [cytosol] + Pi [cytosol] + Taurohyocholic acid; N-(3alpha,6alpha,7alpha-Trihydroxy-5beta-cholan-24-oyl)taurine [extracellular]. taurohyocholic acid ABC bile acid transporter, encoded by ABCC2 or ABCB11 or ABCC3. PMID 25210150, 26579438. Closed in the default model.
- HCO3- [cytosol] + Taurohyocholic acid; N-(3alpha,6alpha,7alpha-Trihydroxy-5beta-cholan-24-oyl)taurine [extracellular] => HCO3- [extracellular] + Taurohyocholic acid; N-(3alpha,6alpha,7alpha-Trihydroxy-5beta-cholan-24-oyl)taurine [cytosol]. taurohyocholic acid transport via bicarbonate countertransport, encoded by SLCO1B3 or SLCO1B1 or SLC51A or SLC51B. PMID 25210150, 26579438. Closed in the default model.
- 2 Na+ [extracellular] + Taurohyocholic acid; N-(3alpha,6alpha,7alpha-Trihydroxy-5beta-cholan-24-oyl)taurine [extracellular] => 2 Na+ [cytosol] + Taurohyocholic acid; N-(3alpha,6alpha,7alpha-Trihydroxy-5beta-cholan-24-oyl)taurine [cytosol]. taurohyocholic acid transport via sodium cotransport, encoded by SLC10A1 or SLC10A2. PMID 25210150, 26579438. Closed in the default model.
- ATP [cytosol] + H2O [cytosol] + Tauroursodeoxycholic acid 3-sulfate [cytosol] => ADP [cytosol] + H+ [cytosol] + Pi [cytosol] + Tauroursodeoxycholic acid 3-sulfate [extracellular]. Tauroursodeoxycholic acid 3-sulfate ABC bile acid transporter, encoded by ABCC2 or ABCC3 or ABCG2 or ABCC4. PMID 19131563, 25210150. Closed in the default model.
- HCO3- [cytosol] + Tauroursodeoxycholic acid 3-sulfate [extracellular] => HCO3- [extracellular] + Tauroursodeoxycholic acid 3-sulfate [cytosol]. Tauroursodeoxycholic acid 3-sulfate transport via bicarbonate countertransport, encoded by SLCO1B3 or SLCO1B1. PMID 19131563. Closed in the default model.
- ATP [cytosol] + H2O [cytosol] + Ursocholic acid; 3alpha,7beta,12alpha-Trihydroxy-5beta-cholan-24-oic acid; 3alpha,7beta,12alpha-Trihydroxy-5beta-cholanic acid; 7beta-Hydroxyisocholic acid; 7-Epicholic acid [cytosol] => ADP [cytosol] + H+ [cytosol] + Pi [cytosol] + Ursocholic acid; 3alpha,7beta,12alpha-Trihydroxy-5beta-cholan-24-oic acid; 3alpha,7beta,12alpha-Trihydroxy-5beta-cholanic acid; 7beta-Hydroxyisocholic acid; 7-Epicholic acid [extracellular]. Ursocholic acid ABC bile acid transporter, encoded by ABCC2 or ABCB11 or ABCC3 or ABCC4. PMID 25210150, 26579438, 23506869. Closed in the default model.
- HCO3- [cytosol] + Ursocholic acid; 3alpha,7beta,12alpha-Trihydroxy-5beta-cholan-24-oic acid; 3alpha,7beta,12alpha-Trihydroxy-5beta-cholanic acid; 7beta-Hydroxyisocholic acid; 7-Epicholic acid [extracellular] => HCO3- [extracellular] + Ursocholic acid; 3alpha,7beta,12alpha-Trihydroxy-5beta-cholan-24-oic acid; 3alpha,7beta,12alpha-Trihydroxy-5beta-cholanic acid; 7beta-Hydroxyisocholic acid; 7-Epicholic acid [cytosol]. Ursocholic acid transport via bicarbonate countertransport, encoded by SLCO1B3 or SLCO1B1 or SLC51A or SLC51B. PMID 25210150, 26579438. Closed in the default model.
- 2 Na+ [extracellular] + Ursocholic acid; 3alpha,7beta,12alpha-Trihydroxy-5beta-cholan-24-oic acid; 3alpha,7beta,12alpha-Trihydroxy-5beta-cholanic acid; 7beta-Hydroxyisocholic acid; 7-Epicholic acid [extracellular] => 2 Na+ [cytosol] + Ursocholic acid; 3alpha,7beta,12alpha-Trihydroxy-5beta-cholan-24-oic acid; 3alpha,7beta,12alpha-Trihydroxy-5beta-cholanic acid; 7beta-Hydroxyisocholic acid; 7-Epicholic acid [cytosol]. Ursocholic acid transport via sodium cotransport, encoded by SLC10A1 or SLC10A2. PMID 25210150, 26579438. Closed in the default model.
- ATP [cytosol] + H2O [cytosol] + omega-muricholic acid [cytosol] => ADP [cytosol] + H+ [cytosol] + Pi [cytosol] + omega-muricholic acid [extracellular]. MAR10082, encoded by ABCB11 or ABCC3. PMID 17404808, 19498215.
- 2 Na+ [extracellular] + omega-muricholic acid [extracellular] => 2 Na+ [cytosol] + omega-muricholic acid [cytosol]. MAR10118, encoded by SLC10A1. PMID 17404808, 19498215.
- ATP [cytosol] + H2O [cytosol] + hyocholic acid [cytosol] => ADP [cytosol] + H+ [cytosol] + Pi [cytosol] + hyocholic acid [extracellular]. MAR10103, encoded by ABCB11 or ABCC3. PMID 17404808, 19498215.
- 2 Na+ [extracellular] + hyocholic acid [extracellular] => 2 Na+ [cytosol] + hyocholic acid [cytosol]. MAR10119, encoded by SLC10A1. PMID 17404808, 19498215.
- ATP [cytosol] + H2O [cytosol] + dehydrocholic acid [cytosol] => ADP [cytosol] + H+ [cytosol] + Pi [cytosol] + dehydrocholic acid [extracellular]. MAR10110, encoded by ABCB11 or ABCC3. PMID 17404808, 19498215.
- 2 Na+ [extracellular] + dehydrocholic acid [extracellular] => 2 Na+ [cytosol] + dehydrocholic acid [cytosol]. MAR10120, encoded by SLC10A1. PMID 17404808, 19498215.
- ATP [cytosol] + H2O [cytosol] + tauro-hyodeoxycholic acid [cytosol] => ADP [cytosol] + H+ [cytosol] + Pi [cytosol] + tauro-hyodeoxycholic acid [extracellular]. MAR10125, encoded by ABCB11 or ABCC3. PMID 17404808, 19498215.
- 2 Na+ [extracellular] + tauro-hyodeoxycholic acid [extracellular] => 2 Na+ [cytosol] + tauro-hyodeoxycholic acid [cytosol]. MAR10127, encoded by SLC10A1. PMID 17404808, 19498215.
Boundary reactions, extracellular, both ways: lathosterol.